tetrahydromethanopterin biosynthesis in Nostoc punctiforme
Subsystem of Nostoc-punctiforme (paromita98/RECONSTRUCTION-OF-GENOME-SCALE-METABOLIC-MODEL), a genome-scale metabolic model of Nostoc punctiforme. It holds 4 reactions.

reaction | equation | compartment | EC | gene rule | PMID
rxn00966_c0: chorismate pyruvate-lyase (4-hydroxybenzoate-forming) | Chorismate → Pyruvate + 4-Hydroxybenzoate | cytosol | 4.1.3.40 | - | -
rxn02504_c0: 2-amino-4-hydroxy-6-(D-erythro-1,2,3-trihydroxypropyl)-7,8-dihydropteridine glycolaldehyde-lyase | Dihydroneopterin → Glycolaldehyde + 6-hydroxymethyl dihydropterin | cytosol | 4.1.2.25 | - | -
rxn02503_c0: ATP:2-amino-4-hydroxy-6-hydroxymethyl-7,8-dihydropteridine 6'-pyrophosphotransferase | ATP + 6-hydroxymethyl dihydropterin → H+ + AMP + 2-Amino-4-hydroxy-6-hydroxymethyl-7-8-dihydropteridinediphosphate | cytosol | 2.7.6.3 | - | -
rxn45543_c0: 2-amino-4-hydroxy-6-hydroxymethyldihydropteridine diphosphokinase | ATP + 2-amino-6-[1-hydroxyethyl]-7-methyl-7,8-dihydropterin → 2 H+ + AMP + [1-(2-amino-7-methyl-4-oxo-7,8-dihydro-3H-pteridin-6-yl)]ethyl diphosphate | cytosol | 2.7.6.3 | - | -